One subsystem of AGORA2 Escherichia coli KTE47, a genome-scale metabolic model of Escherichia coli KTE47, version 2.01: 6 reactions and 15 genes.

- D-Glucose 1-phosphate + GTP + H+ → GDP-glucose + Diphosphate in the cytosol. GTP:alpha-D-glucose-1-phosphate guanylyltransferase, encoded by A1S3_RS16285 or A1S3_RS06085 or WP_000011611.1 or WP_000030744.1.
- CDP-3,6-dideoxy-D-glucose ⇌ CDP-3,6-dideoxy-D-mannose in the cytosol. CDP-3,6-dideoxy-D-glucose 2-epimerase, encoded by A1S3_RS06060 or A1S3_RS01860 or WP_001553685.1 or WP_000723250.1.
- ADP + D-Glucose 1-phosphate + H+ ⇌ ADP alpha-D-glucoside(2-) + phosphate in the cytosol. ADP:glucose-1-phosphate adenylyltransferase, encoded by WP_001553355.1.
- dTTP + D-Glucose 1-phosphate + H+ → dTDP-glucose(2-) + Diphosphate in the cytosol. Glucose-1-Phosphate Thymidylyltransferase (EC 2.7.7.24), encoded by A1S3_RS01845 or A1S3_RS18945.
- dTDP-glucose(2-) → dTDP-4-dehydro-6-deoxy-alpha-D-glucose(2-) + H2O in the cytosol. DTDPglucose 4, 6-Dehydratase (EC 4.2.1.46), encoded by WP_001226623.1 or A1S3_RS01850.
- ATP + alpha-D-Ribose 5-phosphate ⇌ ADP + H+ + D-Ribose 1,5-bisphosphate in the cytosol. ATP:D-ribose-5-phosphate 1-phosphotransferase, encoded by A1S3_RS14330 or WP_000068076.1.

Genes: A1S3_RS16285, A1S3_RS06085, WP_000011611.1, WP_000030744.1, A1S3_RS06060, A1S3_RS01860, WP_001553685.1, WP_000723250.1, WP_001553355.1, A1S3_RS01845, A1S3_RS18945, A1S3_RS14330, WP_000068076.1, WP_001226623.1, A1S3_RS01850

Subsystem: Nucleotide sugar metabolism